One subsystem of P3_D2 (Mvgnu/glyclact), a genome-scale metabolic model of an organism or community that the file does not name: 6 reactions and 3 genes.
The model file names no subsystems; reactions are grouped by the subsystem or pathway that their identifiers have in BiGG, VMH, KEGG or MetaCyc, so a group may be only a fragment of its pathway.

reaction | equation | compartment | EC | gene rule | PMID
Arsenite transporter via proton antiport  periplasm | Arsenite [cytosol] + H+ [periplasm] → Arsenite [periplasm] + H+ [cytosol] | several | - | HCFLCFEL_00122 | -
Cadmium  Cd2  transport out via proton antiport  cytosolexternal | Cadmium [cytosol] + H+ [periplasm] → Cadmium [extracellular space] + H+ [cytosol] | several | - | HCFLCFEL_00023 | -
Cadmium  Cd2  transport out via proton antiport  periplasmexternal | Cadmium [periplasm] + H+ [periplasm] → Cadmium [extracellular space] + H+ [cytosol] | several | - | HCFLCFEL_00023 | -
Copper  Cu2  transport out via proton antiport  periplasm | Copper [cytosol] + H+ [periplasm] + Potassium [periplasm] → Copper [periplasm] + H+ [cytosol] + Potassium [cytosol] | several | - | HCFLCFEL_03371 | -
Zinc  Zn2  transport out via proton antiport  cytosolexternal | H+ [periplasm] + Zinc [cytosol] → H+ [cytosol] + Zinc [extracellular space] | several | - | HCFLCFEL_00023 | -
Zinc  Zn2  transport out via proton antiport  periplasmexternal | H+ [periplasm] + Zinc [periplasm] → H+ [cytosol] + Zinc [extracellular space] | several | - | HCFLCFEL_00023 | -

Genes: HCFLCFEL_00122, HCFLCFEL_00023, HCFLCFEL_03371

Subsystem: Heavy Metal Tolerance